Path2Models BMID000000141742: Fatty acid degradation
Organism: Escherichia coli O157:H7 (strain EC4115 / EHEC)
35 reactions and 20 genes.
The model assigns no subsystems; reactions are grouped by the KEGG pathway of their KEGG reaction, so a group may be only a fragment of its pathway. Arrows are two-way because the pipeline did not curate directions.

1. Palmitoyl-CoA:oxygen 2-oxidoreductase, EC 1.3.3.6, 1.3.8.7, 1.3.8.8, 1.3.8.9, 1.3.99.-, 1.3.99.13, 1.3.99.3
   H(+) + palmitoyl-CoA + FAD ⇌ H(+) + FADH2 + (E)-hexadec-2-enoyl-CoA  (intracellular)
   Genes: ECH74115_0265
   KEGG R01279

2. (S)-3-Hydroxyhexadecanoyl-CoA hydro-lyase, EC 4.2.1.17, 4.2.1.74
   H2O + (E)-hexadec-2-enoyl-CoA ⇌ (S)-3-hydroxypalmitoyl-CoA  (intracellular)
   Genes: ECH74115_3484 or ECH74115_5285
   KEGG R04738

3. (S)-3-Hydroxyhexadecanoyl-CoA:NAD+ oxidoreductase, EC 1.1.1.211, 1.1.1.35
   H(+) + NADH(2-) + 3-oxopalmitoyl-CoA(4-) ⇌ NAD(+) + (S)-3-hydroxypalmitoyl-CoA  (intracellular)
   Genes: ECH74115_3484 or ECH74115_5285
   KEGG R04737

4. (S)-3-Hydroxybutanoyl-CoA:NAD+ oxidoreductase, EC 1.1.1.157, 1.1.1.211, 1.1.1.35
   H(+) + NADH(2-) + acetoacetyl-CoA(4-) ⇌ (S)-3-hydroxybutanoyl-CoA(4-) + NAD(+)  (intracellular)
   Genes: ECH74115_3484 or ECH74115_5285
   KEGG R01975

5. (S)-3-Hydroxybutanoyl-CoA hydro-lyase, EC 4.2.1.-, 4.2.1.116, 4.2.1.17, 4.2.1.55
   H2O + crotonoyl-CoA(4-) ⇌ (S)-3-hydroxybutanoyl-CoA(4-)  (intracellular)
   Genes: ECH74115_3484 or ECH74115_5285
   KEGG R03026

6. (S)-3-Hydroxybutanoyl-CoA 3-epimerase, EC 5.1.2.3
   (R)-3-hydroxybutanoyl-CoA(4-) ⇌ (S)-3-hydroxybutanoyl-CoA(4-)  (intracellular)
   Genes: ECH74115_3484 or ECH74115_5285
   KEGG R03276

7. (S)-hydroxyhexanoyl-CoA:NAD+ oxidoreductase, EC 1.1.1.211, 1.1.1.35
   H(+) + NADH(2-) + 3-oxohexanoyl-CoA ⇌ (S)-3-hydroxyhexanoyl-CoA + NAD(+)  (intracellular)
   Genes: ECH74115_3484 or ECH74115_5285
   KEGG R04748

8. (S)-Hydroxyhexanoyl-CoA hydro-lyase, EC 4.2.1.-, 4.2.1.17, 4.2.1.74
   H2O + trans-hex-2-enoyl-CoA ⇌ (S)-3-hydroxyhexanoyl-CoA  (intracellular)
   Genes: ECH74115_3484 or ECH74115_5285
   KEGG R04749

9. (S)-hydroxyoctanoyl-CoA:NAD+ oxidoreductase, EC 1.1.1.211, 1.1.1.35
   H(+) + NADH(2-) + 3-oxooctanoyl-CoA ⇌ (S)-3-hydroxyoctanoyl-CoA + NAD(+)  (intracellular)
   Genes: ECH74115_3484 or ECH74115_5285
   KEGG R04745

10. (S)-Hydroxyoctanoyl-CoA hydro-lyase, EC 4.2.1.17, 4.2.1.74
   H2O + trans-oct-2-enoyl-CoA ⇌ (S)-3-hydroxyoctanoyl-CoA  (intracellular)
   Genes: ECH74115_3484 or ECH74115_5285
   KEGG R04746

11. (S)-hydroxydecanoyl-CoA:NAD+ oxidoreductase, EC 1.1.1.211, 1.1.1.35
   H(+) + NADH(2-) + 3-oxodecanoyl-CoA ⇌ (S)-3-hydroxydecanoyl-CoA + NAD(+)  (intracellular)
   Genes: ECH74115_3484 or ECH74115_5285
   KEGG R04743

12. (S)-Hydroxydecanoyl-CoA hydro-lyase, EC 4.2.1.17, 4.2.1.74
   H2O + trans-dec-2-enoyl-CoA ⇌ (S)-3-hydroxydecanoyl-CoA  (intracellular)
   Genes: ECH74115_3484 or ECH74115_5285
   KEGG R04744

13. (S)-3-hydroxydodecanoyl-CoA:NAD+ oxidoreductase, EC 1.1.1.211, 1.1.1.35
   H(+) + NADH(2-) + 3-oxolauroyl-CoA ⇌ (S)-3-hydroxylauroyl-CoA + NAD(+)  (intracellular)
   Genes: ECH74115_3484 or ECH74115_5285
   KEGG R04741

14. (S)-3-Hydroxydodecanoyl-CoA hydro-lyase, EC 4.2.1.17, 4.2.1.74
   H2O + trans-dodec-2-enoyl-CoA(4-) ⇌ (S)-3-hydroxylauroyl-CoA  (intracellular)
   Genes: ECH74115_3484 or ECH74115_5285
   KEGG R04170

15. primary_alcohol:NAD+ oxidoreductase, EC 1.1.1.1, 1.1.1.71
   H(+) + NADH(2-) + aldehyde ⇌ NAD(+) + a primary alcohol  (intracellular)
   Genes: ECH74115_0431 or ECH74115_1725 or ECH74115_2090 or ECH74115_4960 or MetaCyc_GHOB_2085_MONOMER or MetaCyc_GHOB_4309_MONOMER or MetaCyc_GHOB_427_MONOMER or MetaCyc_GHOB_681_MONOMER or MetaCyc_GHOB_1721_MONOMER or MetaCyc_GHOB_4941_MONOMER
   KEGG R00623, R07326

16. (S)-3-Hydroxytetradecanoyl-CoA:NAD+ oxidoreductase, EC 1.1.1.211, 1.1.1.35
   H(+) + NADH(2-) + 3-oxotetradecanoyl-CoA ⇌ (S)-3-hydroxytetradecanoyl-CoA + NAD(+)  (intracellular)
   Genes: ECH74115_3484 or ECH74115_5285
   KEGG R04739

17. (S)-3-Hydroxytetradecanoyl-CoA hydro-lyase, EC 4.2.1.17, 4.2.1.74
   H2O + trans-tetradec-2-enoyl-CoA ⇌ (S)-3-hydroxytetradecanoyl-CoA  (intracellular)
   Genes: ECH74115_3484 or ECH74115_5285
   KEGG R04740

18. rubredoxin:NAD+ oxidoreductase, EC 1.18.1.1, 1.18.1.3, 1.18.1.4
   H(+) + 2 a reduced rubredoxin + NAD(+) ⇌ NADH(2-) + 2 an oxidized rubredoxin  (intracellular)
   Genes: ECH74115_3774
   KEGG R02000

19. Aldehyde:NAD+ oxidoreductase, EC 1.2.1.3, 1.2.1.5
   H2O + aldehyde + NAD(+) ⇌ 2 H(+) + NADH(2-) + fatty acid anion  (intracellular)
   Genes: MetaCyc_GHOB_4939_MONOMER
   KEGG R00538, R00631

20. Decanoyl-CoA:(acceptor) 2,3-oxidoreductase, EC 1.3.3.6, 1.3.8.7, 1.3.8.8, 1.3.99.-, 1.3.99.13, 1.3.99.3
   H(+) + FADH2 + trans-dec-2-enoyl-CoA ⇌ H(+) + decanoyl-CoA + FAD  (intracellular)
   Genes: ECH74115_0265
   KEGG R04754

21. Decanoyl-CoA:acetyl-CoA C-acyltransferase, EC 2.3.1.155, 2.3.1.16, 2.3.1.9
   CoA + 3-oxolauroyl-CoA ⇌ acetyl-CoA(4-) + decanoyl-CoA  (intracellular)
   Genes: ECH74115_3485 or ECH74115_5284
   KEGG R04742

22. butanoyl-CoA:acetyl-CoA C-butanoyltransferase, EC 2.3.1.155, 2.3.1.16, 2.3.1.9
   CoA + 3-oxohexanoyl-CoA ⇌ acetyl-CoA(4-) + butanoyl-CoA  (intracellular)
   Genes: ECH74115_4113 or ECH74115_3485 or ECH74115_5284
   KEGG R01177

23. Hexanoyl-CoA:acetyl-CoA C-acyltransferase, EC 2.3.1.155, 2.3.1.16, 2.3.1.9
   CoA + 3-oxooctanoyl-CoA ⇌ acetyl-CoA(4-) + hexanoyl-CoA  (intracellular)
   Genes: ECH74115_3485 or ECH74115_5284
   KEGG R04747

24. Octanoyl-CoA:acetyl-CoA C-acyltransferase, EC 2.3.1.155, 2.3.1.16, 2.3.1.9
   CoA + 3-oxodecanoyl-CoA ⇌ acetyl-CoA(4-) + octanoyl-CoA(4-)  (intracellular)
   Genes: ECH74115_3485 or ECH74115_5284
   KEGG R03778

25. Lauroyl-CoA:acetyl-CoA C-acyltransferase, EC 2.3.1.155, 2.3.1.16, 2.3.1.9
   CoA + 3-oxotetradecanoyl-CoA ⇌ acetyl-CoA(4-) + lauroyl-CoA(4-)  (intracellular)
   Genes: ECH74115_3485 or ECH74115_5284
   KEGG R03858

26. myristoyl-CoA:acetylCoA C-myristoyltransferase, EC 2.3.1.155, 2.3.1.16, 2.3.1.9
   CoA + 3-oxopalmitoyl-CoA(4-) ⇌ acetyl-CoA(4-) + myristoyl-CoA(4-)  (intracellular)
   Genes: ECH74115_3485 or ECH74115_5284
   KEGG R03991

27. Acetyl-CoA:acetyl-CoA C-acetyltransferase, EC 2.3.1.16, 2.3.1.9
   CoA + acetoacetyl-CoA(4-) ⇌ 2 acetyl-CoA(4-)  (intracellular)
   Genes: ECH74115_4113
   KEGG R00238

28. Tetradecanoyl-CoA:(acceptor) 2,3-oxidoreductase, EC 1.3.3.6, 1.3.8.7, 1.3.8.8, 1.3.8.9, 1.3.99.-, 1.3.99.13, 1.3.99.3
   H(+) + myristoyl-CoA(4-) + FAD ⇌ H(+) + FADH2 + trans-tetradec-2-enoyl-CoA  (intracellular)
   Genes: ECH74115_0265
   KEGG R03990

29. Lauroyl-CoA:(acceptor) 2,3-oxidoreductase, EC 1.3.3.6, 1.3.8.7, 1.3.8.8, 1.3.99.-, 1.3.99.13, 1.3.99.3
   H(+) + lauroyl-CoA(4-) + FAD ⇌ H(+) + FADH2 + trans-dodec-2-enoyl-CoA(4-)  (intracellular)
   Genes: ECH74115_0265
   KEGG R03857

30. Octanoyl-CoA:oxygen 2-oxidoreductase, EC 1.3.3.6, 1.3.8.7, 1.3.8.8, 1.3.99.-, 1.3.99.13, 1.3.99.3
   H(+) + octanoyl-CoA(4-) + FAD ⇌ H(+) + FADH2 + trans-oct-2-enoyl-CoA  (intracellular)
   Genes: ECH74115_0265
   KEGG R03777

31. Hexanoyl-CoA:(acceptor) 2,3-oxidoreductase, EC 1.3.3.6, 1.3.8.1, 1.3.8.7, 1.3.8.8, 1.3.99.-, 1.3.99.13, 1.3.99.2, 1.3.99.3
   H(+) + FADH2 + trans-hex-2-enoyl-CoA ⇌ H(+) + hexanoyl-CoA + FAD  (intracellular)
   Genes: ECH74115_0265
   KEGG R04751

32. Butanoyl-CoA:oxygen 2-oxidoreductase, EC 1.3.3.6, 1.3.8.1, 1.3.8.7, 1.3.99.-, 1.3.99.2, 1.3.99.3
   H(+) + crotonoyl-CoA(4-) + FADH2 ⇌ H(+) + butanoyl-CoA + FAD  (intracellular)
   Genes: ECH74115_0265
   KEGG R01175

33. Long-chain-fatty-acid:[acyl-carrier-protein] ligase (AMP-forming), EC 6.2.1.20
   ATP + oleate + holo-[acyl-carrier protein] ⇌ diphosphate(3-) + AMP + acyl-[acyl-carrier protein]  (intracellular)
   Genes: ECH74115_4103
   KEGG R01406

34. Palmitate:CoA ligase (AMP-forming), EC 6.2.1.12, 6.2.1.3
   diphosphate(3-) + AMP + palmitoyl-CoA ⇌ palmitate + CoA + ATP  (intracellular)
   Genes: ECH74115_2532
   KEGG R01280

35. cis,cis-3,6-Dodecadienoyl-CoA delta3-cis-delta2-trans-isomerase, EC 5.3.3.8
   trans,cis-Lauro-2,6-dienoyl-CoA ⇌ cis,cis-3,6-Dodecadienoyl-CoA  (intracellular)
   Genes: ECH74115_3484 or ECH74115_5285
   KEGG R04756

Genes: ECH74115_0265, ECH74115_3484, ECH74115_5285, ECH74115_4103, ECH74115_4113, ECH74115_3485, ECH74115_5284, ECH74115_0431, ECH74115_1725, ECH74115_2090, ECH74115_4960, MetaCyc_GHOB_2085_MONOMER, MetaCyc_GHOB_4309_MONOMER, MetaCyc_GHOB_427_MONOMER, MetaCyc_GHOB_681_MONOMER, MetaCyc_GHOB_1721_MONOMER, MetaCyc_GHOB_4941_MONOMER, ECH74115_2532, ECH74115_3774, MetaCyc_GHOB_4939_MONOMER